One subsystem of Lactobacillus kefiranofaciens ZW3 (Tjmoutinho/Lactobacillus), a genome-scale metabolic model of Lactobacillus kefiranofaciens ZW3: 7 reactions and 7 genes.
The model file names no subsystems; reactions are grouped by the subsystem or pathway that their identifiers have in BiGG, VMH, KEGG or MetaCyc, so a group may be only a fragment of its pathway.

reaction | equation | compartment | EC | gene rule | PMID
D-sorbitol-6-phosphate:NAD 2-oxidoreductase | NAD + Sorbitol 6-phosphate <-> NADH + H+ + D-fructose-6-phosphate | cytosol | 1.1.1.140 | 1033837_._3_._peg_._2037 or 1033837_._3_._peg_._2037 | -
ATP:6-deoxy-L-galactose 1-phosphotransferase | ATP + L-Fucose <-> ADP + H+ + L-Fucose 1-phosphate | cytosol | 2.7.1.52 | 1033837_._3_._peg_._1720 | -
ATP:D-fructose 1-phosphotransferase | ATP + D-Fructose <-> ADP + H+ + D-fructose-1-phosphate | cytosol | 2.7.1.3 | 1033837_._3_._peg_._1606 | -
ATP:D-fructose-1-phosphate 6-phosphotransferase | ATP + D-fructose-1-phosphate <-> ADP + H+ + D-fructose-1,6-bisphosphate | cytosol | 2.7.1.56 | 1033837_._3_._peg_._1720 or 1033837_._3_._peg_._511 | -
D-Fructose 1-phosphate D-glyceraldehyde-3-phosphate-lyase | D-fructose-1-phosphate <-> Glycerone-phosphate + D-Glyceraldehyde | cytosol | 4.1.2.13 | 1033837_._3_._peg_._403 | -
L-Rhamnulose-1-phosphate lactaldehyde-lyase | L-Rhamnulose 1-phosphate <-> Glycerone-phosphate + L-Lactaldehyde | cytosol | 4.1.2.19 | 1033837_._3_._peg_._1364 | -
ATP:D-glyceraldehyde 3-phosphotransferase | ATP + D-Glyceraldehyde <-> ADP + H+ + Glyceraldehyde3-phosphate | cytosol | 2.7.1.28 | 1033837_._3_._peg_._1246 | -

Genes: 1033837_._3_._peg_._1246, 1033837_._3_._peg_._1720, 1033837_._3_._peg_._511, 1033837_._3_._peg_._2037, 1033837_._3_._peg_._1606, 1033837_._3_._peg_._403, 1033837_._3_._peg_._1364

Subsystem: Fructose and mannose metabolism